CDP-diacylglycerol biosynthesis I in Antarctobacter heliothermus
Subsystem of Antarctobacter_heliothermus (AuReMe/HoloInteract), a genome-scale metabolic model of Antarctobacter heliothermus. It holds 4 reactions and 8 genes.
The model file names no subsystems; reactions are grouped by the subsystem or pathway that their identifiers have in BiGG, VMH, KEGG or MetaCyc, so a group may be only a fragment of its pathway.

reaction | equation | compartment | EC | gene rule | PMID
sn-Glycerol-3-phosphate:NAD+ 2-oxidoreductase | glycerone phosphate + NAD(P)H + H+ -> sn-glycerol 3-phosphate + NAD(P)+ | cytosol | - | BSI__Pflu_U_BE1__k141_153677_2 | -
stearoyl-glycerol-3-phosphate O-acyltransferase | an acyl-CoA + sn-glycerol 3-phosphate -> a 2-lysophosphatidate + CoA | cytosol | - | (BSI__Pflu_U_BE1__k141_185104_6) or (BSI__Pflu_U_BE1__k141_63338_1) or (BSI__Pflu_U_BE1__k141_2039_6) or (BSI__Pflu_U_BE1__k141_39026_2) | -
1-acyl-sn-glycero-3-phosphate acyltransferase | an acyl-CoA + a 2-lysophosphatidate -> a phosphatidate + CoA | cytosol | - | (BSI__Pflu_U_BE1__k141_109067_4) or (BSI__Pflu_U_BE1__k141_97971_2) | -
CDP diglyceride pyrophosphorylase | CTP + a phosphatidate + H+ -> a CDP-diacylglycerol + diphosphate | cytosol | - | BSI__Pflu_U_BE1__k141_123684_7 | -

Genes: BSI__Pflu_U_BE1__k141_109067_4, BSI__Pflu_U_BE1__k141_97971_2, BSI__Pflu_U_BE1__k141_123684_7, BSI__Pflu_U_BE1__k141_185104_6, BSI__Pflu_U_BE1__k141_63338_1, BSI__Pflu_U_BE1__k141_2039_6, BSI__Pflu_U_BE1__k141_39026_2, BSI__Pflu_U_BE1__k141_153677_2